Organism: Mus musculus
Category: Metabolite Pathway / Metabolic

Reactions and transport:
1. NADH + Dihydroxyacetone phosphate + Hydrogen Ion => NAD + Glycerol 3-phosphate; enzyme: Glycerol-3-phosphate dehydrogenase [NAD(+)], cytoplasmic (Gpd1)
2. alpha-Linolenoyl-CoA + Glycerol 3-phosphate => Coenzyme A + LPA(18:3(9Z,12Z,15Z)/0:0); enzyme: Glycerol-3-phosphate acyltransferase 1, mitochondrial (Gpam)
3. Transport: LPA(18:3(9Z,12Z,15Z)/0:0) [Mitochondrial Outer Membrane] => LPA(18:3(9Z,12Z,15Z)/0:0) [Endoplasmic Reticulum Membrane]
4. Eicosapentaenoyl-CoA + LPA(18:3(9Z,12Z,15Z)/0:0) => Coenzyme A + PA(18:3(9Z,12Z,15Z)/20:5(5Z,8Z,11Z,14Z,17Z)); enzyme: 1-acyl-sn-glycerol-3-phosphate acyltransferase beta (Agpat2)
5. Water + PA(18:3(9Z,12Z,15Z)/20:5(5Z,8Z,11Z,14Z,17Z)) => DG(18:3(9Z,12Z,15Z)/20:5(5Z,8Z,11Z,14Z,17Z)/0:0) + Phosphate; enzyme: Phosphatidate phosphatase LPIN1 (Lpin1)
6. DG(18:3(9Z,12Z,15Z)/20:5(5Z,8Z,11Z,14Z,17Z)/0:0) + Docosadienoyl-CoA => TG(18:3(9Z,12Z,15Z)/20:5(5Z,8Z,11Z,14Z,17Z)/22:2(13Z,16Z)) + Coenzyme A; enzyme: Diacylglycerol O-acyltransferase 1 (Dgat1)

Linked pathways:
Glycolysis via Dihydroxyacetone phosphate

Proteins:
Diacylglycerol O-acyltransferase 1 (Dgat1, Q9Z2A7); Glycerol-3-phosphate acyltransferase 1, mitochondrial (Gpam, Q61586); Phosphatidate phosphatase LPIN1 (Lpin1, Q91ZP3); 1-acyl-sn-glycerol-3-phosphate acyltransferase beta (Agpat2, Q8K3K7); Glycerol-3-phosphate dehydrogenase [NAD(+)], cytoplasmic (Gpd1, P13707)

Metabolites:
Coenzyme A; DG(18:3(9Z,12Z,15Z)/20:5(5Z,8Z,11Z,14Z,17Z)/0:0); Dihydroxyacetone phosphate; Docosadienoyl-CoA; Eicosapentaenoyl-CoA; Glycerol 3-phosphate; Hydrogen Ion; LPA(18:3(9Z,12Z,15Z)/0:0); NAD; NADH; PA(18:3(9Z,12Z,15Z)/20:5(5Z,8Z,11Z,14Z,17Z)); Phosphate; TG(18:3(9Z,12Z,15Z)/20:5(5Z,8Z,11Z,14Z,17Z)/22:2(13Z,16Z)); Water; alpha-Linolenoyl-CoA

Summary:
A triglyceride (TG, triacylglycerol, TAG, or triacylglyceride) is an ester derived from glycerol and three fatty acids. Triglycerides are the main constituents of body fat in humans and other animals, as well as vegetable fat. They are also present in the blood to enable the bidirectional transference of adipose fat and blood glucose from the liver, and are a major component of human skin oils (Wikipedia). De novo biosynthesis of triglycerides is also known as the phosphatidic acid pathway, and it is mainly associated with the liver and adipose tissue. All membrane-localized enzymes are coloured dark green in the image. First, dihydroxyacetone phosphate (or glycerone phosphate) from glycolysis is used by the cytosolic enzyme glycerol-3-phosphate dehydrogenase [NAD(+)] to synthesize sn-glycerol 3-phosphate. Second, the mitochondrial outer membrane enzyme glycerol-3-phosphate acyltransferase esterifies an acyl-group to the sn-1 position of sn-glycerol 3-phosphate to form 1-acyl-sn-glycerol 3-phosphate (lysophosphatidic acid or LPA). The next three steps are localized to the endoplasmic reticulum membrane. The enzyme 1-acyl-sn-glycerol-3-phosphate acyltransferase converts LPA into phosphatidic acid (1,2-diacyl-sn-glycerol 3-phosphate) by esterifying an acyl-group to the sn-2 position of the glycerol backbone. Next, magnesium-dependent phosphatidate phosphatase catalyzes the conversion of phosphatidic acid into diacylglycerol. Last, the enzyme diacylglycerol O-acyltransferase synthesizes triacylglycerol from diacylglycerol and a fatty acyl-CoA.

References:
PMID 8944226, PMID 3027100, PMID 3755721, PMID 3015943, PMID 11792863, PMID 11138012, PMID 16141072

Pathway: De Novo Triacylglycerol Biosynthesis TG(18:3(9Z,12Z,15Z)/20:5(5Z,8Z,11Z,14Z,17Z)/22:2(13Z,16Z)) (SMP0067211, PW068221)